Cardiolipin Biosynthesis CL(12:0/13:0/18:0/i-20:0) (SMP0189591)

Organism: Homo sapiens
Category: Metabolite Pathway / Metabolic

Summary
Cardiolipin (CL) is an important component of the inner mitochondrial membrane where it constitutes about 20% of the total lipid composition. It is essential for the optimal function of numerous enzymes that are involved in mitochondrial energy metabolism (Wikipedia). Cardiolipin biosynthesis occurs mainly in the mitochondria, but there also exists an alternative synthesis route for CDP-diacylglycerol that takes place in the endoplasmic reticulum. This second route may supplement this pathway. All membrane-localized enzymes are coloured dark green in the image. First, dihydroxyacetone phosphate (or glycerone phosphate) from glycolysis is used by the cytosolic enzyme glycerol-3-phosphate dehydrogenase [NAD(+)] to synthesize sn-glycerol 3-phosphate. Second, the mitochondrial outer membrane enzyme glycerol-3-phosphate acyltransferase esterifies an acyl-group to the sn-1 position of sn-glycerol 3-phosphate to form 1-acyl-sn-glycerol 3-phosphate (lysophosphatidic acid or LPA). Third, the enzyme 1-acyl-sn-glycerol-3-phosphate acyltransferase converts LPA into phosphatidic acid (PA or 1,2-diacyl-sn-glycerol 3-phosphate) by esterifying an acyl-group to the sn-2 position of the glycerol backbone. PA is then transferred to the inner mitochondrial membrane to continue cardiolipin synthesis. Fourth, magnesium-dependent phosphatidate cytidylyltransferase catalyzes the conversion of PA into CDP-diacylglycerol. Fifth, CDP-diacylglycerol--glycerol-3-phosphate 3-phosphatidyltransferase synthesizes phosphatidylglycerophosphate (PGP). Sixth, phosphatidylglycerophosphatase and protein-tyrosine phosphatase dephosphorylates PGP to form phosphatidylglycerol (PG). Last, cardiolipin synthase catalyzes the synthesis of cardiolipin by transferring a phosphatidyl group from a second CDP-diacylglycerol to PG. It requires a divalent metal cation cofactor.

References
PMID 16678169, PMID 21173190, PMID 22409430, PMID 18238778, PMID 16460752, PMID 24549054, PMID 7772607, PMID 14702039, PMID 17974005